Cardiolipin Biosynthesis CL(14:0/22:5(7Z,10Z,13Z,16Z,19Z)/22:5(4Z,7Z,10Z,13Z,16Z)/20:3(11Z,14Z,17Z)) (SMP0221298)

Organism: Homo sapiens
Category: Metabolite Pathway / Metabolic

Reactions among these elements:
1. Dihydroxyacetone phosphate + NADH => Glycerol 3-phosphate + NAD; enzyme: Glycerol-3-phosphate dehydrogenase [NAD(+)], cytoplasmic (GPD1)
2. CDP-DG(14:0/18:1(9Z)) + Glycerol 3-phosphate => PGP(14:0/18:1(9Z)) + Cytidine monophosphate; enzyme: CDP-diacylglycerol--glycerol-3-phosphate 3-phosphatidyltransferase, mitochondrial
3. Tetradecanoyl-CoA  + Glycerol 3-phosphate => Coenzyme A + LysoPA(14:0/0:0); enzyme: Glycerol-3-phosphate acyltransferase (GPAM), glycerol-3-phosphate acyltransferase
4. LysoPA(14:0/0:0) + Oleoyl-CoA => Coenzyme A + PA(14:0/18:1(9Z)); enzyme: 1-Acyl-sn-glycerol-3-phosphate acyltransferase epsilon

Proteins:
Glycerol-3-phosphate dehydrogenase [NAD(+)], cytoplasmic (GPD1, P21695); 1-Acyl-sn-glycerol-3-phosphate acyltransferase epsilon (AGPAT5, Q9NUQ2); Phosphatidate cytidylyltransferase 2 (CDS2, O95674); CDP-diacylglycerol--glycerol-3-phosphate 3-phosphatidyltransferase, mitochondrial (PGS1, Q32NB8); Phosphatidylglycerophosphatase and protein-tyrosine phosphatase 1 (PTPMT1, Q8WUK0); Cardiolipin synthase (CRLS1, Q9UJA2); Glycerol-3-phosphate acyltransferase

Genes in the diagram:
GPAM

Metabolites:
CDP-DG(14:0/18:1(9Z)); Coenzyme A; Cytidine monophosphate; Cytidine triphosphate; Dihydroxyacetone phosphate; Glycerol 3-phosphate; Hydrogen Ion; LysoPA(14:0/0:0); NAD; NADH; Oleoyl-CoA; PA(14:0/18:1(9Z)); PG(16:0/16:0); PGP(14:0/18:1(9Z)); Phosphate; Pyrophosphate; Tetradecanoyl-CoA ; Water

Summary:
Cardiolipin (CL) is an important component of the inner mitochondrial membrane where it constitutes about 20% of the total lipid composition. It is essential for the optimal function of numerous enzymes that are involved in mitochondrial energy metabolism (Wikipedia). Cardiolipin biosynthesis occurs mainly in the mitochondria, but there also exists an alternative synthesis route for CDP-diacylglycerol that takes place in the endoplasmic reticulum. This second route may supplement this pathway. All membrane-localized enzymes are coloured dark green in the image. First, dihydroxyacetone phosphate (or glycerone phosphate) from glycolysis is used by the cytosolic enzyme glycerol-3-phosphate dehydrogenase [NAD(+)] to synthesize sn-glycerol 3-phosphate. Second, the mitochondrial outer membrane enzyme glycerol-3-phosphate acyltransferase esterifies an acyl-group to the sn-1 position of sn-glycerol 3-phosphate to form 1-acyl-sn-glycerol 3-phosphate (lysophosphatidic acid or LPA). Third, the enzyme 1-acyl-sn-glycerol-3-phosphate acyltransferase converts LPA into phosphatidic acid (PA or 1,2-diacyl-sn-glycerol 3-phosphate) by esterifying an acyl-group to the sn-2 position of the glycerol backbone. PA is then transferred to the inner mitochondrial membrane to continue cardiolipin synthesis. Fourth, magnesium-dependent phosphatidate cytidylyltransferase catalyzes the conversion of PA into CDP-diacylglycerol. Fifth, CDP-diacylglycerol--glycerol-3-phosphate 3-phosphatidyltransferase synthesizes phosphatidylglycerophosphate (PGP). Sixth, phosphatidylglycerophosphatase and protein-tyrosine phosphatase dephosphorylates PGP to form phosphatidylglycerol (PG). Last, cardiolipin synthase catalyzes the synthesis of cardiolipin by transferring a phosphatidyl group from a second CDP-diacylglycerol to PG. It requires a divalent metal cation cofactor.

References:
PMID 16678169, PMID 21173190, PMID 22409430, PMID 16460752, PMID 24549054, PMID 7772607, PMID 14702039, PMID 17974005